Cardiolipin Biosynthesis CL(14:1(9Z)/18:0/18:0/20:0) (PW011272)

Organism: Saccharomyces cerevisiae S288C
Source: YMDB

Proteins:
Probable 1-acyl-sn-glycerol-3-phosphate acyltransferase (SLC1, YDL052C, P33333); Glycerol-3-phosphate O-acyltransferase 1 (GPT1, YBL011W, P32784); Glycerol-3-phosphate O-acyltransferase 2 (GPT2, YKR067W, P36148); Lysophospholipid acyltransferase (ALE1, YOR175C, Q08548); CDP-diacylglycerol--glycerol-3-phosphate 3-phosphatidyltransferase (PGS1, YCL004W, P25578); Phosphatidate cytidylyltransferase (CDS1, YBR029C, P38221); Cardiolipin synthase (CRD1, YDL142C, Q07560); Lipase 5 (TGL5, YOR081C, Q12043); Lipase 4 (TGL4, YKR089C, P36165); Phosphatidylglycerophosphatase GEP4, mitochondrial (GEP4, YHR100C, P38812); Taz1p (N1NWI7); Cld1p (N1P9W4); Mitochondrial distribution and morphology protein 35 (MDM35, YKL053C-A, O60200); Mitochondrial distribution and morphology protein 10 (MDM10, YAL010C, P18409); Maintenance of mitochondrial morphology protein 1 (MMM1, YLL006W, P41800); Mitochondrial distribution and morphology protein 34 (MDM34, YGL219C, P53083); Phosphatidate cytidylyltransferase, mitochondrial (TAM41, YGR046W, P53230); Protein UPS1, mitochondrial (UPS1, YLR193C, Q05776); Lysophosphatidic acid:oleoyl-CoA acyltransferase 1 (LOA1, YPR139C, Q06508); Mitochondrial distribution and morphology protein 12 (MDM12, YOL009C, Q92328)

Metabolites:
Coenzyme A; Glycerol 3-phosphate; Pyrophosphate; LPA(16:0/0:0); Cytidine triphosphate; Palmityl-CoA; Dihydroxyacetone phosphate; Cytidine monophosphate; NADPH; NADP; hexadec-2-enoyl-CoA; palmitoyl-CoA; hydron; water; phosphate; PA(16:0/16:1(9Z)); CL(14:1(9Z)/18:0/18:0/20:0); 1-MLCL(0:0/18:0/18:0/20:0); 2-MLCL(18:0/18:0/20:0/0:0); CDP-DG(14:1(9Z)/18:0); CDP-DG(18:0/20:0); PA(14:1(9Z)/18:0); PGP(14:1(9Z)/18:0); PG(14:1(9Z)/18:0); Glycerone phosphate

Reactions of these enzymes among the pathway's metabolites:
1. PA(14:1(9Z)/18:0) + Hydrogen Ion + Cytidine triphosphate => Pyrophosphate + CDP-DG(14:1(9Z)/18:0); enzyme: Phosphatidate cytidylyltransferase (CDS1), Phosphatidate cytidylyltransferase, mitochondrial (TAM41)
2. CDP-DG(14:1(9Z)/18:0) + Glycerol 3-phosphate => PGP(14:1(9Z)/18:0) + Hydrogen Ion + Cytidine monophosphate; enzyme: CDP-diacylglycerol--glycerol-3-phosphate 3-phosphatidyltransferase (PGS1)
3. PGP(14:1(9Z)/18:0) + Water => Phosphate + PG(14:1(9Z)/18:0); enzyme: Phosphatidylglycerophosphatase GEP4, mitochondrial (GEP4)
4. PG(14:1(9Z)/18:0) + CDP-DG(18:0/20:0) => Cytidine monophosphate + Hydrogen Ion + CL(14:1(9Z)/18:0/18:0/20:0); enzyme: Cardiolipin synthase (CRD1)
5. CL(14:1(9Z)/18:0/18:0/20:0) => 1-MLCL(0:0/18:0/18:0/20:0); enzyme: Cld1p (N1P9W4)
6. 2-MLCL(18:0/18:0/20:0/0:0) => CL(14:1(9Z)/18:0/18:0/20:0); enzyme: Taz1p (N1NWI7)